Glycolysis / Gluconeogenesis in an organism or community that the file does not name
Subsystem of irrev_iPiccel954_patched_WT_Air (pnnl/p_celeri_GEM), a genome-scale metabolic model of an organism or community that the file does not name. It holds 19 reactions and 35 genes.

1. Aldose_1-epimerase, EC 5.1.3.3
   alpha-D-glucose -> beta-D-glucose  (cytosol)
   Genes: GENE4063185

2. Glucokinase/hexokinase_(glc-B)
   ATP + beta-D-glucose -> ADP + beta-D-glucose 6-phosphate  (cytosol)
   Genes: GENE4064752 or GENE4067601

3. enolase,_mitochondria, EC 4.2.1.11
   D-Glycerate 2-phosphate -> H2O + Phosphoenolpyruvate  (mitochondrion)
   Genes: GENE4065167

4. Glucose-6-phosphate_isomerase, EC 5.1.3.15, 5.3.1.9
   alpha-D-glucose 6 phosphate -> beta-D-glucose 6-phosphate  (cytosol)
   Genes: GENE4065295 or GENE4067753 or GENE4065295 or GENE4067753 or GENE4066202 or GENE4066202

5. Glucokinase/hexokinase, chloroplast (glc-B)
   ATP + beta-D-glucose -> ADP + beta-D-glucose 6-phosphate  (chloroplast)
   Genes: GENE4064752 or GENE4067601

6. phosphoglycerate_mutase, EC 5.4.2.1, 5.4.2.11, 5.4.2.12
   3-Phospho-D-glycerate -> D-Glycerate 2-phosphate  (cytosol)
   Genes: NF or GENE4063218 or GENE4063855 or NF or GENE4068596 or GENE4066542 or GENE4064761

7. triosephosphate isomerase, cytosol
   Dihydroxyacetone phosphate -> D-glyceraldehyde 3-phosphate  (cytosol) Closed in the default model.

8. Glyceraldehyde-3-phosphate_dehydrogenase, EC 1.2.1.12, 1.2.1.59
   D-glyceraldehyde 3-phosphate + NAD+ + Phosphate -> 3-Phospho-D-glyceroyl phosphate + NADH  (cytosol)
   Genes: GENE4065014

9. phosphofructokinase,_cytosol
   ATP + beta-D-Fructose 6-phosphate -> ADP + beta-D-Fructose 1,6-bisphosphate  (cytosol)
   Genes: GENE4066123

10. pyruvate dehydrogenase (acetyl-transferring), EC 1.2.4.1, 2.2.1.6, 4.1.1.1
   Pyruvate + Thiamine diphosphate -> 2-(alpha-Hydroxyethyl)thiamine diphosphate + CO2  (chloroplast)
   Genes: ((GENE4065162 or GENE4066142) and (GENE4063594 or GENE4067650 or GENE4064501)) or (GENE4067153 and (GENE4062729 or GENE4069942 or GENE4064185))

11. Pyruvate dehydrogenase (lipoamide), chloroplast irreversible, EC 1.2.4.1
   2-(alpha-Hydroxyethyl)thiamine diphosphate + Lipoamide -> S-Acetyldihydrolipoamide + Thiamine diphosphate  (chloroplast)
   Genes: ((GENE4065162 or GENE4066142) and (GENE4063594 or GENE4067650 or GENE4064501)) or (GENE4067153 and (GENE4062729 or GENE4069942 or GENE4064185))

12. pyruvate dehydrogenase (dihydrolipoamide acetyltransferase), chloroplast, EC 2.3.1.12, 2.3.1.168
   S-Acetyldihydrolipoamide + CoA -> Acetyl-CoA + Dihydrolipoamide  (chloroplast)
   Genes: GENE4066919 or GENE4062960 or GENE4062704

13. dihydrolipoamide dehydrogenase (E3), chloroplast, EC 1.8.1.4
   Dihydrolipoamide + NAD+ -> Lipoamide + NADH  (chloroplast)
   Genes: GENE4067653

14. Pyruvate decarboxylase, chloroplast, EC 4.1.1.1
   2-(alpha-Hydroxyethyl)thiamine diphosphate -> Acetaldehyde + Thiamine diphosphate  (chloroplast)

15. pyruvate dehydrogenase (lipoamide), mitochondrial irreversible, EC 1.2.4.1, 2.2.1.6, 4.1.1.1
   Pyruvate + Thiamine diphosphate -> 2-(alpha-Hydroxyethyl)thiamine diphosphate + CO2  (mitochondrion)
   Genes: ((GENE4067650 or GENE4063594 or GENE4064501) and (GENE4066142 or GENE4065162 or GENE4068455)) or ((GENE4067650 or GENE4063594 or GENE4064501) and (GENE4063602 or GENE4066071)) or (GENE4067153 and (GENE4062729 or GENE4069942 or GENE4064185))

16. Pyruvate dehydrogenase (lipoamide), mitochondrial irreversible, EC 1.2.4.1
   2-(alpha-Hydroxyethyl)thiamine diphosphate + Lipoamide -> S-Acetyldihydrolipoamide + Thiamine diphosphate  (mitochondrion)
   Genes: ((GENE4067650 or GENE4063594 or GENE4064501) and (GENE4066142 or GENE4065162 or GENE4068455)) or ((GENE4067650 or GENE4063594 or GENE4064501) and (GENE4063602 or GENE4066071)) or (GENE4067153 and (GENE4062729 or GENE4069942 or GENE4064185))

17. pyruvate dehydrogenase (dihydrolipoamide acetyltransferase), EC 2.3.1.12, 2.3.1.168
   S-Acetyldihydrolipoamide + CoA -> Acetyl-CoA + Dihydrolipoamide  (mitochondrion)
   Genes: GENE4062960 or GENE4066919 or GENE4066041 or GENE4062704 or GENE4066919 or GENE4062960 or GENE4062704 or GENE4066041

18. dihydrolipoamide dehydrogenase (E3), mitochondrial, EC 1.8.1.4
   Dihydrolipoamide + NAD+ -> Lipoamide + NADH  (mitochondrion)
   Genes: GENE4066856 or GENE4067653 or GENE4065200 or GENE4062721 or GENE4066856 or GENE4067653 or GENE4065200 or GENE4062721

19. Pyruvate_decarboxylase, EC 4.1.1.1
   2-(alpha-Hydroxyethyl)thiamine diphosphate -> Acetaldehyde + Thiamine diphosphate  (mitochondrion)
   Genes: GENE4063602 or GENE4066071